Cardiolipin Biosynthesis CL(a-13:0/i-22:0/a-15:0/i-17:0)[rac] (SMP0487793)

Organism: Homo sapiens
Category: Metabolite Pathway / Metabolic

Summary:
Cardiolipin (CL) is an important component of the inner mitochondrial membrane where it constitutes about 20% of the total lipid composition. It is essential for the optimal function of numerous enzymes that are involved in mitochondrial energy metabolism (Wikipedia). Cardiolipin biosynthesis occurs mainly in the mitochondria, but there also exists an alternative synthesis route for CDP-diacylglycerol that takes place in the endoplasmic reticulum. This second route may supplement this pathway. All membrane-localized enzymes are coloured dark green in the image. First, dihydroxyacetone phosphate (or glycerone phosphate) from glycolysis is used by the cytosolic enzyme glycerol-3-phosphate dehydrogenase [NAD(+)] to synthesize sn-glycerol 3-phosphate. Second, the mitochondrial outer membrane enzyme glycerol-3-phosphate acyltransferase esterifies an acyl-group to the sn-1 position of sn-glycerol 3-phosphate to form 1-acyl-sn-glycerol 3-phosphate (lysophosphatidic acid or LPA). Third, the enzyme 1-acyl-sn-glycerol-3-phosphate acyltransferase converts LPA into phosphatidic acid (PA or 1,2-diacyl-sn-glycerol 3-phosphate) by esterifying an acyl-group to the sn-2 position of the glycerol backbone. PA is then transferred to the inner mitochondrial membrane to continue cardiolipin synthesis. Fourth, magnesium-dependent phosphatidate cytidylyltransferase catalyzes the conversion of PA into CDP-diacylglycerol. Fifth, CDP-diacylglycerol--glycerol-3-phosphate 3-phosphatidyltransferase synthesizes phosphatidylglycerophosphate (PGP). Sixth, phosphatidylglycerophosphatase and protein-tyrosine phosphatase dephosphorylates PGP to form phosphatidylglycerol (PG). Last, cardiolipin synthase catalyzes the synthesis of cardiolipin by transferring a phosphatidyl group from a second CDP-diacylglycerol to PG. It requires a divalent metal cation cofactor.

Reactions among these elements:
1. Dihydroxyacetone phosphate + NADH => Glycerol 3-phosphate + NAD; catalyst: Glycerol-3-phosphate dehydrogenase [NAD(+)], cytoplasmic (GPD1)
2. Anteisotridecanoyl-CoA + Glycerol 3-phosphate => Coenzyme A + LysoPA(a-13:0/0:0); catalyst: Glycerol-3-phosphate acyltransferase (GPAM)
3. LysoPA(a-13:0/0:0) + Isodocosanoyl-CoA => PA(a-13:0/i-22:0) + Coenzyme A; catalyst: 1-Acyl-sn-glycerol-3-phosphate acyltransferase epsilon (AGPAT5)
4. Cytidine triphosphate + PA(a-13:0/i-22:0) => Pyrophosphate + CDP-DG(a-13:0/i-22:0); catalyst: Phosphatidate cytidylyltransferase 2 (CDS2)
5. CDP-DG(a-13:0/i-22:0) + Glycerol 3-phosphate => PGP(a-13:0/i-22:0) + Cytidine monophosphate; catalyst: CDP-diacylglycerol--glycerol-3-phosphate 3-phosphatidyltransferase, mitochondrial (PGS1)

Proteins:
Glycerol-3-phosphate dehydrogenase [NAD(+)], cytoplasmic (GPD1, P21695); 1-Acyl-sn-glycerol-3-phosphate acyltransferase epsilon (AGPAT5, Q9NUQ2); Phosphatidate cytidylyltransferase 2 (CDS2, O95674); CDP-diacylglycerol--glycerol-3-phosphate 3-phosphatidyltransferase, mitochondrial (PGS1, Q32NB8); Phosphatidylglycerophosphatase and protein-tyrosine phosphatase 1 (PTPMT1, Q8WUK0); Cardiolipin synthase (CRLS1, Q9UJA2); Glycerol-3-phosphate acyltransferase

Genes in the diagram:
GPAM

Metabolites:
Anteisotridecanoyl-CoA; CDP-DG(a-13:0/i-22:0); CDP-DG(a-15:0/i-17:0); Coenzyme A; Cytidine monophosphate; Cytidine triphosphate; Dihydroxyacetone phosphate; Glycerol 3-phosphate; Hydrogen Ion; Isodocosanoyl-CoA; LysoPA(a-13:0/0:0); NAD; NADH; PA(a-13:0/i-22:0); PG(16:0/16:0); PGP(a-13:0/i-22:0); Phosphate; Pyrophosphate; Water

References:
PMID 16678169, PMID 21173190, PMID 22409430, PMID 16460752, PMID 24549054, PMID 7772607, PMID 14702039, PMID 17974005